EMBL GEMs Porphyromonas gingivicanis JCM 15907: genome-scale metabolic model of Porphyromonas gingivicanis JCM 15907
Built automatically with CarveMe from the RefSeq genome (Machado et al. 2018, PMID 30192979).

The model has 942 reactions, 756 metabolites and 235 genes. Metabolites by compartment: cytosol 561, periplasm 113, extracellular space 82.
The model file names no subsystems; reactions are grouped by the subsystem or pathway that their identifiers have in BiGG, VMH, KEGG or MetaCyc, so a group may be only a fragment of its pathway.

Subsystems (reactions, genes):
- Cofactor and Prosthetic Group Biosynthesis: 87, 57
- Glycerophospholipid metabolism: 85, 5
- Exchange and demand reactions: 85, 0
- Cell Envelope Biosynthesis: 81, 15
- Nucleotide Salvage Pathway: 78, 23
- Transport, Inner Membrane: 60, 4
- Transport: 41, 8
- Membrane Lipid Metabolism: 31, 4
- Transport, extracellular: 29, 4
- Transport, Outer Membrane Porin: 23, 1
- Inorganic Ion Transport and Metabolism: 19, 8
- Murein Recycling: 17, 9
- Purine and Pyrimidine Biosynthesis: 17, 15
- Alternate Carbon Metabolism: 16, 14
- Tyrosine, Tryptophan, and Phenylalanine Metabolism: 16, 9
- Lipopolysaccharide Biosynthesis / Recycling: 16, 10
- Glycolysis / Gluconeogenesis: 13, 13
- Methionine Metabolism: 11, 5
- Reactions with no subsystem: 11, 3
- Murein Biosynthesis: 11, 2
- Pentose phosphate pathway: 10, 4
- Transport, Outer Membrane: 9, 0
- Arginine and proline metabolism: 9, 4
- Threonine and Lysine Metabolism: 9, 5
- Folate Metabolism: 9, 6
- Cysteine Metabolism: 8, 6
- Glycine and Serine Metabolism: 8, 8
- Pyruvate metabolism: 6, 3
- Oxidative Phosphorylation: 5, 3
- Histidine metabolism: 5, 2
- Vitamins and Cofactor Biosynthesis: 5, 2
- NAD Metabolism: 5, 3
- PHAs Metabolism: 4, 0
- Lipids: 4, 1
- Lysine biosynthesis: 4, 2
- Fatty acid activation: 4, 1
- Glutamate metabolism: 4, 3
- Valine, leucine, and isoleucine metabolism: 4, 1
- Citric Acid Cycle: 4, 1
- Fatty Acid Degradation: 3, 2
- Nitrogen metabolism: 3, 3
- Alanine and Aspartate Metabolism: 3, 1
- Galactose metabolism: 3, 0
- Glycine, serine, alanine, and threonine metabolism: 3, 2
- Amino acids and related molecules: 3, 2
- Sulfur metabolism: 3, 0
- Nucleotide Metabolism: 2, 2
- Methionine Salvage: 2, 0
- Glycine, serine and threonine metabolism: 2, 0
- Aromatic Compound degradation: 2, 0
- Glycerolipid Synthesis: 2, 1
- Amino Acid Metabolism: 2, 1
- Pyrimidine metabolism: 2, 2
- Fatty Acid Metabolism: 2, 0
- Riboflavin metabolism: 2, 0
- Polyprenyl Metabolism: 2, 1
- Methylglyoxal Metabolism: 2, 1
- Biomass and maintenance functions: 2, 1
- TCA cycle: 2, 2
- Gluconeogenesis: 2, 0
- Anaplerotic Reactions: 2, 1
- Ubiquinone and other terpenoid-quinone biosynthesis: 1, 0
- Propanoate metabolism: 1, 0
- Nucleotides: 1, 1
- Coenzymes and prosthetic groups: 1, 1
- IMP Biosynthesis: 1, 0
- Stickland Reaction: 1, 0
- Other Amino Acid Metabolism: 1, 1
- Tetrahydrobiopterin: 1, 1
- Pyrimidine catabolism: 1, 1
- Fatty acid synthesis: 1, 0
- Phosphate and sulfur: 1, 0
- Membrane bioenergetics: 1, 0
- One carbon pool by folate: 1, 1
- Glyoxylate Metabolism: 1, 0
- Butanoate metabolism: 1, 0
- Terpenoid backbone biosynthesis: 1, 1
- Nicotinate and nicotinamide metabolism: 1, 1
- Folate biosynthesis: 1, 1
- Homogentisate Pathway: 1, 0
- Central Metabolism: 1, 1
- Nucleotides and nucleic acids: 1, 0
- Vitamin B6 metabolism: 1, 1
- Pyridoxine Metabolism: 1, 1
- Pentose and glucuronate interconversions: 1, 0
- Alanine, aspartate and glutamate metabolism: 1, 0
- Lipopolysaccharide biosynthesis: 1, 1
- Cofactor and Prosthetic Group Metabolism: 1, 3
- Thiamine metabolism: 1, 0

Biomass reaction Biomass reaction: 0.000215957 10-Formyltetrahydrofolate + 0.497466 L-Alanine + 0.000215957 S-Adenosyl-L-methionine + 0.286451 L-Arginine + 0.233442 L-Asparagine + 0.233442 L-Aspartate + 52.4155 ATP + 0.00504062 Calcium + 0.00504062 Chloride + 0.000557809 Coenzyme A + 9.68419e-05 Co2+ + 0.129292 CTP + 0.000686609 Cu2+ + 0.0886878 L-Cysteine + 0.0253397 DATP + 0.0261638 DCTP + 0.0261638 DGTP + 0.0253397 DTTP + 0.000215957 Flavin adenine dinucleotide oxidized + 0.00650293 Fe2+ + 0.00756142 Fe3+ + 0.254849 L-Glutamine + 0.254849 L-Glutamate + 0.59329 Glycine + 0.208303 GTP + 47.0666 H2O + 0.0917461 L-Histidine + 0.281354 L-Isoleucine + 0.189029 Potassium + 0.436303 L-Leucine + 0.332324 L-Lysine + 0.148832 L-Methionine + 0.00840103 Magnesium + 0.000215957 5,10-Methylenetetrahydrofolate + 0.000669178 Mn2+ + 9.68419e-05 Menaquinol 8 + 0.00177318 Nicotinamide adenine dinucleotide + 0.000432883 Nicotinamide adenine dinucleotide phosphate + 0.179414 L-Phenylalanine + 0.214074 L-Proline + 0.000215957 Pyridoxal 5'-phosphate + 0.000215957 Riboflavin + 0.208977 L-Serine + 0.004201 Sulfate + 0.000215957 5,6,7,8-Tetrahydrofolate + 0.000215957 Thiamine diphosphate + 0.245675 L-Threonine + 0.0550478 L-Tryptophan + 0.133541 L-Tyrosine + 0.0968419 Undecaprenyl-diphospho-N-acetylmuramoyl-(N-acetylglucosamine)-L-ala-D-glu-meso-2,6-diaminopimeloyl-D-ala-D-ala + 0.139553 UTP + 0.409798 L-Valine + 0.000330231 Zinc => 52.2462 ADP + 52.2462 H+ + 52.242 Phosphate + 0.749462 Diphosphate